Lactobacillus mali KCTC 3596 = DSM 20444 (Tjmoutinho/Lactobacillus): Lysine biosynthesis
Organism: Liquorilactobacillus mali KCTC 3596 = DSM 20444
7 reactions and 4 genes.
The model file names no subsystems; reactions are grouped by the subsystem or pathway that their identifiers have in BiGG, VMH, KEGG or MetaCyc, so a group may be only a fragment of its pathway.

reaction | equation | compartment | EC | gene rule | PMID
N6-Acetyl-LL-2,6-diaminoheptanedioate amidohydrolase | H2O + N-acetyl-LL-2,6-diaminopimelate <-> Acetate + LL-2,6-Diaminopimelate | cytosol | 3.5.1.47 | 1046596_._4_._peg_._2379 | -
LL-2,6-Diaminoheptanedioate 2-epimerase | LL-2,6-Diaminopimelate <-> meso-2,6-Diaminopimelate | cytosol | 5.1.1.7 | 1046596_._4_._peg_._901 | -
meso-2,6-diaminoheptanedioate carboxy-lyase (L-lysine-forming) | H+ + meso-2,6-Diaminopimelate <-> CO2 + L-Lysine | cytosol | 4.1.1.20 | 1046596_._4_._peg_._427 | -
UDP-N-acetylmuramoyl-L-alanyl-D-glutamate:(L)-meso-2,6-diaminoheptanedioate gamma-ligase (ADP-forming) | ATP + meso-2,6-Diaminopimelate + UDP-N-acetylmuramoyl-L-alanyl-D-glutamate -> ADP + Phosphate + H+ + UDP-N-acetylmuramoyl-L-alanyl-D-gamma-glutamyl-meso-2-6-diaminopimelate | cytosol | 6.3.2.13 | - | -
UDP-N-acetylmuramoyl-L-alanyl-D-glutamyl-meso-2,6-diaminoheptanedioate:D-alanyl-D-alanine ligase(ADP-forming) | ATP + Ala-Ala + UDP-N-acetylmuramoyl-L-alanyl-D-gamma-glutamyl-meso-2-6-diaminopimelate -> ADP + Phosphate + H+ + UDP-N-acetylmuramoyl-L-alanyl-D-glutamyl-6-carboxy-L-lysyl-D-alanyl- D-alanine | cytosol | 6.3.2.10, 6.3.2.15 | - | -
rxn03012 | L-2-Amino-6-oxopimelate -> H2O + H+ + tetrahydrodipicolinate | cytosol | 3.5.99.- | - | -
Acetyl-CoA:L-2,3,4,5-tetrahydrodipicolinate N2-acetyltransferase | H2O + Acetyl-CoA + tetrahydrodipicolinate <-> CoA + L-2-Acetamido-6-oxopimelate | cytosol | 2.3.1.89 | 1046596_._4_._peg_._2378 | -